AGORA2 Enterococcus faecium E0120: Purine synthesis
Organism: Enterococcus faecium E0120
11 reactions and 12 genes.

1. adenylsuccinate lyase, EC 4.3.2.2
   N6-(1,2-Dicarboxyethyl)-AMP <-> AMP + Fumarate  (cytosol)
   Genes: OGA_RS07285

2. adenylosuccinate lyase, EC 4.3.2.2
   (S)-2-[5-Amino-1-(5-phospho-D-ribosyl)imidazole-4-carboxamido]succinate <-> 5-Amino-1-(5-Phospho-D-ribosyl)imidazole-4-carboxamide + Fumarate  (cytosol)
   Genes: OGA_RS07285

3. Phosphoribosylaminoimidazolecarboxamide Formyltransferase, EC 2.1.2.3
   10-Formyltetrahydrofolate + 5-Amino-1-(5-Phospho-D-ribosyl)imidazole-4-carboxamide <-> 5-Formamido-1-(5-phospho-D-ribosyl)imidazole-4-carboxamide + 5,6,7,8-Tetrahydrofolate  (cytosol)
   Genes: 1138881.3.196_12.peg

4. IMP Cyclohydrolase, EC 2.1.2.3, 3.5.4.10
   Water + IMP <-> 5-Formamido-1-(5-phospho-D-ribosyl)imidazole-4-carboxamide  (cytosol)
   Genes: 1138881.3.196_12.peg

5. Glutamine Phosphoribosyldiphosphate Amidotransferase, EC 2.4.2.14
   L-glutamine + Water + 5-Phospho-alpha-D-ribose 1-diphosphate -> L-glutamate + Diphosphate + 5-Phospho-beta-D-ribosylamine  (cytosol)
   Genes: 1138881.3.193.peg

6. phosphoribosylglycinamide synthetase, EC 6.3.4.13
   ATP + Glycine + 5-Phospho-beta-D-ribosylamine -> ADP + N1-(5-Phospho-D-ribosyl)glycinamide + proton + hydrogenphosphate  (cytosol)
   Genes: 1138881.3.197.peg

7. phosphoribosylglycinamide formyltransferase, irreversible, EC 2.1.2.2
   10-Formyltetrahydrofolate + N1-(5-Phospho-D-ribosyl)glycinamide -> N2-Formyl-N1-(5-phospho-D-ribosyl)glycinamide + proton + 5,6,7,8-Tetrahydrofolate  (cytosol)
   Genes: 1138881.3.195_3.peg

8. Phosphoribosylformylglycinamidine Synthase, EC 6.3.5.3
   ATP + N2-Formyl-N1-(5-phospho-D-ribosyl)glycinamide + L-glutamine + Water -> ADP + 2-(Formamido)-N1-(5-phospho-D-ribosyl)acetamidine + L-glutamate + proton + hydrogenphosphate  (cytosol)
   Genes: 1138881.3.190_7.peg or 1138881.3.191_6.peg or 1138881.3.192_5.peg

9. phosphoribosylaminoimidazole synthase, EC 6.3.3.1
   ATP + 2-(Formamido)-N1-(5-phospho-D-ribosyl)acetamidine -> ADP + 5-amino-1-(5-phospho-D-ribosyl)imidazole + 2 proton + hydrogenphosphate  (cytosol)
   Genes: 1138881.3.194_8.peg

10. Phosphoribosylaminoimidazole carboxylase, EC 4.1.1.21
   5-amino-1-(5-phospho-D-ribosyl)imidazole + ATP + Bicarbonate -> 5-amino-1-(5-phospho-D-ribosyl)imidazole-4-carboxylate + ADP + proton + hydrogenphosphate  (cytosol)
   Genes: 1138881.3.185_22.peg or 1138881.3.186_9.peg

11. phosphoribosylaminoimidazolesuccinocarboxamide synthase, EC 6.3.2.6
   5-amino-1-(5-phospho-D-ribosyl)imidazole-4-carboxylate + L-aspartate + ATP -> (S)-2-[5-Amino-1-(5-phospho-D-ribosyl)imidazole-4-carboxamido]succinate + ADP + proton + hydrogenphosphate  (cytosol)
   Genes: 1138881.3.189_10.peg

Genes: OGA_RS07285, 1138881.3.196_12.peg, 1138881.3.185_22.peg, 1138881.3.186_9.peg, 1138881.3.195_3.peg, 1138881.3.193.peg, 1138881.3.197.peg, 1138881.3.194_8.peg, 1138881.3.189_10.peg, 1138881.3.190_7.peg, 1138881.3.191_6.peg, 1138881.3.192_5.peg